Central Metabolism in an organism or community that the file does not name
Subsystem of model_1 (rafaefarrukh/BSc_Thesis), a genome-scale metabolic model of an organism or community that the file does not name. It holds 4 reactions and 7 genes.
The model file names no subsystems; reactions are grouped by the subsystem or pathway that their identifiers have in BiGG, VMH, KEGG or MetaCyc, so a group may be only a fragment of its pathway.

- 3-Hydroxypropanal + H+ + NADH ⇌ 1,3-Propanediol + NAD+ in the cytosol. 1,3-propanediol dehydrogenase (EC 1.1.1.202), encoded by BHNFPM_00795.
- Butanoyl-CoA ⇌ Isobutyryl-CoA in the cytosol. Isobutyryl-CoA mutase (EC 5.4.99.13), encoded by BHNFPM_04188.
- Myo-Inositol + NAD+ → 2-Inosose + H+ + NADH in the cytosol. Inositol 2-dehydrogenase (EC 1.1.1.18), encoded by BHNFPM_01529 or BHNFPM_01530 or BHNFPM_02396.
- Acetoacetate + Succinyl-CoA ⇌ Acetoacetyl-CoA + Succinate in the cytosol. 3-oxoacid CoA-transferase (Succinyl-CoA: acetoacetate) (EC 2.8.3.5), encoded by BHNFPM_02791 or (BHNFPM_02791 and BHNFPM_02792).